Glucosinolate biosynthesis in Rickettsia conorii (strain ATCC VR-613 / Malish 7)
Subsystem of Path2Models BMID000000140624, a genome-scale metabolic model of Rickettsia conorii (strain ATCC VR-613 / Malish 7). It holds 3 reactions and 1 gene.
The model assigns no subsystems; reactions are grouped by the KEGG pathway of their KEGG reaction, so a group may be only a fragment of its pathway. Arrows are two-way because the pipeline did not curate directions.

reaction | equation | compartment | EC | gene rule | PMID
L-Valine:2-oxoglutarate aminotransferase | 3-methyl-2-oxobutanoate + L-glutamate <-> L-valine zwitterion + 2-oxoglutarate | intracellular | 2.6.1.42, 2.6.1.6 | RC_RS03005 | -
L-Isoleucine:2-oxoglutarate aminotransferase | 2-oxoglutarate + L-isoleucine zwitterion <-> (S)-3-methyl-2-oxovalerate + L-glutamate | intracellular | 2.6.1.42, 2.6.1.67 | RC_RS03005 | -
L-Leucine:2-oxoglutarate aminotransferase | 4-methyl-2-oxopentanoate + L-glutamate <-> L-leucine zwitterion + 2-oxoglutarate | intracellular | 2.6.1.42, 2.6.1.6, 2.6.1.67 | RC_RS03005 | -